One subsystem of filtered-Reactions.tbl (DriesClose/Validation-PaRMMoSaHN), a genome-scale metabolic model of an organism or community that the file does not name: 19 reactions and 1 gene.

1. Succinyl-CoA:acetyl-CoA C-acyltransferase, EC 2.3.1.9, 2.3.1.16
   CoA + 3-Oxoadipyl-CoA → Acetyl-CoA + Succinyl-CoA  (cytosol)
   Genes: KDHFCO_04870

2. acetyl-CoA:propanoyl-CoA 2-C-acetyltransferase, EC 2.3.1.9, 2.3.1.16
   Acetyl-CoA + Propionyl-CoA ⇌ CoA + 2-Methylacetoacetyl-CoA  (cytosol)
   Genes: KDHFCO_04870

3. butanoyl-CoA:acetyl-CoA C-butanoyltransferase, EC 2.3.1.9, 2.3.1.16
   Acetyl-CoA + Butyryl-CoA ⇌ CoA + 3-Oxohexanoyl-CoA  (cytosol)
   Genes: KDHFCO_04870

4. Octanoyl-CoA:acetyl-CoA C-acyltransferase, EC 2.3.1.9, 2.3.1.16
   Acetyl-CoA + Octanoyl-CoA ⇌ CoA + 3-Oxodecanoyl-CoA  (cytosol)
   Genes: KDHFCO_04870

5. myristoyl-CoA:acetylCoA C-myristoyltransferase, EC 2.3.1.9, 2.3.1.16
   Acetyl-CoA + Myristoyl-CoA ⇌ CoA + 3-Oxopalmitoyl-CoA  (cytosol)
   Genes: KDHFCO_04870

6. Decanoyl-CoA:acetyl-CoA C-acyltransferase, EC 2.3.1.9, 2.3.1.16
   Acetyl-CoA + Decanoyl-CoA ⇌ CoA + 3-Oxododecanoyl-CoA  (cytosol)
   Genes: KDHFCO_04870

7. Hexanoyl-CoA:acetyl-CoA C-acyltransferase, EC 2.3.1.9, 2.3.1.16
   Acetyl-CoA + Hexanoyl-CoA ⇌ CoA + 3-Oxooctanoyl-CoA  (cytosol)
   Genes: KDHFCO_04870

8. rxn03796, EC 2.3.1.9, 2.3.1.16
   CoA + Benzoyl acetyl-CoA ⇌ H+ + Acetyl-CoA + Benzoyl-CoA  (cytosol)
   Genes: KDHFCO_04870

9. Acyl-CoA:acetyl-CoA C-acyltransferase, EC 2.3.1.9, 2.3.1.16
   Acetyl-CoA + Acyl-CoA ⇌ CoA + 3-Oxoacyl-CoA  (cytosol)
   Genes: KDHFCO_04870

10. Lauroyl-CoA:acetyl-CoA C-acyltransferase, EC 2.3.1.9, 2.3.1.16
   Acetyl-CoA + Lauroyl-CoA ⇌ CoA + 3-Oxotetradecanoyl-CoA  (cytosol)
   Genes: KDHFCO_04870

11. rxn07681, EC 2.3.1.9, 2.3.1.16
   Acetyl-CoA + OPC6-CoA ⇌ CoA + 3-Oxo-OPC8-CoA  (cytosol)
   Genes: KDHFCO_04870

12. rxn07685, EC 2.3.1.9, 2.3.1.16
   Acetyl-CoA + OPC4-CoA ⇌ CoA + 3-Oxo-OPC6-CoA  (cytosol)
   Genes: KDHFCO_04870

13. rxn07689, EC 2.3.1.9, 2.3.1.16
   Acetyl-CoA + (+)-7-Isojasmonic acid CoA ⇌ CoA + 3-Oxo-OPC4-CoA  (cytosol)
   Genes: KDHFCO_04870

14. rxn07727, EC 2.3.1.9, 2.3.1.16
   Acetyl-CoA + (4Z,7Z,10Z,13Z,16Z,19Z)-Docosahexaenoyl-CoA ⇌ CoA + (6Z,9Z,12Z,15Z,18Z,21Z)-3-Oxotetracosahexa-6,9,12,15,18,21-enoyl-CoA  (cytosol)
   Genes: KDHFCO_04870

15. rxn07743, EC 2.3.1.9, 2.3.1.16
   Acetyl-CoA + (4Z,7Z,10Z,13Z,16Z)-Docosapentaenoyl-CoA ⇌ CoA + (6Z,9Z,12Z,15Z,18Z)-3-Oxotetracosapenta-6,9,12,15,18-enoyl-CoA  (cytosol)
   Genes: KDHFCO_04870

16. 7-methyl-3-oxo-6-octenoyl-CoA:acetyl-CoA C-acyltransferase, EC 2.3.1.9, 2.3.1.16
   CoA + 7-Methyl-3-oxo-6-octenoyl-CoA ⇌ Acetyl-CoA + 5-Methylhex-4-enoyl-CoA  (cytosol)
   Genes: KDHFCO_04870

17. 3-methylcrotonyl-CoA:acetyl-CoA C-acyltransferase, EC 2.3.1.9, 2.3.1.16
   CoA + 5-Methyl-3-oxo-4-hexenoyl-CoA ⇌ H+ + Acetyl-CoA + Dimethylacryloyl-CoA  (cytosol)
   Genes: KDHFCO_04870

18. acetyl-CoA C-acyltransferase, putative / 3-ketoacyl-CoA thiolase, putative, EC 2.3.1.9, 2.3.1.16
   CoA + 3alpha,7alpha-Dihydroxy-5beta-24-oxocholestanoyl-CoA → Propionyl-CoA + Chenodeoxyglycocholoyl-CoA  (cytosol)
   Genes: KDHFCO_04870

19. 3-ketoacyl-CoA thiolase, EC 2.3.1.9, 2.3.1.16
   CoA + 3-Oxostearoyl-CoA → H+ + Acetyl-CoA + Palmitoyl-CoA  (cytosol)
   Genes: KDHFCO_04870

Subsystem: 10-trans-heptadecenoyl-CoA degradation (reductase-dependent, yeast)